One subsystem of Path2Models BMID000000141897, a genome-scale metabolic model of Halogeometricum borinquense (strain ATCC 700274 / DSM 11551 / JCM 10706 / PR3): 1 reaction and 2 genes.
The model assigns no subsystems; reactions are grouped by the KEGG pathway of their KEGG reaction, so a group may be only a fragment of its pathway. Arrows are two-way because the pipeline did not curate directions.

1. FMNH2:NAD+ oxidoreductase, EC 1.5.1.-, 1.5.1.29, 1.5.1.39, 1.5.1.41, 1.5.1.42
   2 H(+) + NADH(2-) + flavin mononucleotide <-> FMNH2 + NAD(+)  (intracellular)
   Genes: MetaCyc_GCNS_2164_MONOMER or MetaCyc_GCNS_2203_MONOMER

Subsystem: Biosynthesis of type II polyketide products